Monobactam biosynthesis - Rickettsia massiliae AZT80
KEGG pathway rmi00261
Organism: Rickettsia massiliae AZT80 (Prokaryotes > Bacteria > Alphaproteobacteria > Rickettsia)
Derived from the reference map by orthology, which does not show that the pathway is active here.
Class: Metabolism > Biosynthesis of other secondary metabolites

[Reactions]
L-Aspartate => 4-Phospho-L-aspartate. ATP + L-Aspartate <=> ADP + 4-Phospho-L-aspartate (R00480, EC 2.7.2.4). Catalysed by aspartate kinase: RMB_02090.
Pyruvate + L-Aspartate 4-semialdehyde => (2S,4S)-4-Hydroxy-2,3,4,5-tetrahydrodipicolinate. L-Aspartate 4-semialdehyde + Pyruvate <=> (2S,4S)-4-Hydroxy-2,3,4,5-tetrahydrodipicolinate + H2O (R10147, EC 4.3.3.7). Catalysed by 4-hydroxy-tetrahydrodipicolinate synthase: RMB_05060.
(2S,4S)-4-Hydroxy-2,3,4,5-tetrahydrodipicolinate => 2,3,4,5-Tetrahydrodipicolinate. 2,3,4,5-Tetrahydrodipicolinate + NAD+ + H2O <=> (2S,4S)-4-Hydroxy-2,3,4,5-tetrahydrodipicolinate + NADH + H+ (R04198, EC 1.17.1.8). Catalysed by 4-hydroxy-tetrahydrodipicolinate reductase: RMB_01080.
(2S,4S)-4-Hydroxy-2,3,4,5-tetrahydrodipicolinate => 2,3,4,5-Tetrahydrodipicolinate. 2,3,4,5-Tetrahydrodipicolinate + NADP+ + H2O <=> (2S,4S)-4-Hydroxy-2,3,4,5-tetrahydrodipicolinate + NADPH + H+ (R04199, EC 1.17.1.8). Catalysed by 4-hydroxy-tetrahydrodipicolinate reductase: RMB_01080.

[Other genes on the map]
RMB_05945: aspartate-semialdehyde dehydrogenase [K00133; EC 1.2.1.11]
